# Degradation of aromatic compounds - Cnuibacter physcomitrellae
KEGG pathway cphy01220
Organism: Cnuibacter physcomitrellae (Prokaryotes > Bacteria > Actinomycetota > Cnuibacter)
Genes are placed on KEGG's reference pathway by orthology. The organism may not use every step.
Class: Pathway map

Microorganisms are known to be capable of degrading diverse chemical substances including man-made chemicals in the environment that are mostly aromatic compounds. This diagram illustrates combination patterns of reaction modules for biodegradation of aromatic compounds, consisting of three main types of ring dihydroxylation modules, followed by meta- or ortho-cleavage modules, together with an optional preprocessing module for converting methyl group to carboxyl group on the aromatic ring.

Reactions
Catechol => 2-Hydroxymuconate semialdehyde. Catechol + Oxygen <=> 2-Hydroxymuconate semialdehyde (R00816, EC 1.13.11.2). Catalysed by catechol 2,3-dioxygenase: B5808_02955; catechol 2,3-dioxygenase: B5808_15095.
4-Methylcatechol => 2-Hydroxy-5-methyl-cis,cis-muconic semialdehyde. 4-Methylcatechol + Oxygen <=> 2-Hydroxy-5-methyl-cis,cis-muconic semialdehyde (R05295, EC 1.13.11.2). Catalysed by catechol 2,3-dioxygenase: B5808_02955; catechol 2,3-dioxygenase: B5808_15095.
trans-Cinnamate => cis-3-(3-Carboxyethenyl)-3,5-cyclohexadiene-1,2-diol. trans-Cinnamate + Oxygen + NADH + H+ <=> cis-3-(3-Carboxyethenyl)-3,5-cyclohexadiene-1,2-diol + NAD+ (R06783, EC 1.14.12.19). Catalysed by 3-phenylpropionate/trans-cinnamate dioxygenase ferredoxin component: B5808_09025.
trans-3-Hydroxycinnamate => trans-2,3-Dihydroxycinnamate. trans-3-Hydroxycinnamate + Oxygen + NADH + H+ <=> trans-2,3-Dihydroxycinnamate + H2O + NAD+ (R06787, EC 1.14.13.127). Catalysed by 3-(3-hydroxy-phenyl)propionate hydroxylase: B5808_02225.
p-Tolualdehyde => Toluate. p-Tolualdehyde + NADP+ + H2O <=> Toluate + NADPH + H+ (R05289, EC 1.2.1.28). Catalysed by benzaldehyde dehydrogenase (NAD): B5808_02285.
2-Methylbenzaldehyde => o-Toluate. 2-Methylbenzaldehyde + NADP+ + H2O <=> o-Toluate + NADPH + H+ (R05663, EC 1.2.1.28). Catalysed by benzaldehyde dehydrogenase (NAD): B5808_02285.
3-Methylbenzaldehyde => m-Methylbenzoate. 3-Methylbenzaldehyde + NADP+ + H2O <=> m-Methylbenzoate + NADPH + H+ (R05664, EC 1.2.1.28). Catalysed by benzaldehyde dehydrogenase (NAD): B5808_02285.
2-Hydroxy-5-carboxymethylmuconate semialdehyde => 5-Carboxymethyl-2-hydroxymuconate. 2-Hydroxy-5-carboxymethylmuconate semialdehyde + NAD+ + H2O <=> 5-Carboxymethyl-2-hydroxymuconate + NADH + H+ (R04418, EC 1.2.1.60). Catalysed by 5-carboxymethyl-2-hydroxymuconic-semialdehyde dehydrogenase: B5808_00930.
2-Oxo-2,3-dihydrofuran-5-acetate => 3-Oxoadipate. 2-Oxo-2,3-dihydrofuran-5-acetate + H2O <=> 3-Oxoadipate (R02991, EC 3.1.1.24). Catalysed by 3-oxoadipate enol-lactonase: B5808_08300, B5808_18070; 3-oxoadipate enol-lactonase / 4-carboxymuconolactone decarboxylase: B5808_03025.
Benzaldehyde => Benzoate. Benzaldehyde + NAD+ + H2O <=> Benzoate + NADH + H+ (R01419, EC 1.2.1.28). Catalysed by benzaldehyde dehydrogenase (NAD): B5808_02285.
3,4-Dihydroxybenzoate => 3-Carboxy-cis,cis-muconate. 3,4-Dihydroxybenzoate + Oxygen <=> 3-Carboxy-cis,cis-muconate (R01631, EC 1.13.11.3). Catalysed by protocatechuate 3,4-dioxygenase, alpha subunit: B5808_03015; protocatechuate 3,4-dioxygenase, beta subunit: B5808_03010.
3-Carboxy-cis,cis-muconate => 2-Carboxy-2,5-dihydro-5-oxofuran-2-acetate. 2-Carboxy-2,5-dihydro-5-oxofuran-2-acetate <=> 3-Carboxy-cis,cis-muconate (R03307, EC 5.5.1.2). Catalysed by 3-carboxy-cis,cis-muconate cycloisomerase: B5808_03020.
2-Carboxy-2,5-dihydro-5-oxofuran-2-acetate => 2-Oxo-2,3-dihydrofuran-5-acetate. 2-Carboxy-2,5-dihydro-5-oxofuran-2-acetate <=> 2-Oxo-2,3-dihydrofuran-5-acetate + CO2 (R03470, EC 4.1.1.44). Catalysed by 4-carboxymuconolactone decarboxylase: B5808_16120; 3-oxoadipate enol-lactonase / 4-carboxymuconolactone decarboxylase: B5808_03025.
4-Hydroxybenzoate => 3,4-Dihydroxybenzoate. 4-Hydroxybenzoate + Oxygen + NADPH + H+ <=> 3,4-Dihydroxybenzoate + NADP+ + H2O (R01298, EC 1.14.13.2). Catalysed by p-hydroxybenzoate 3-monooxygenase: B5808_03030.
2,3-Dihydroxytoluene => 2-Hydroxy-6-keto-2,4-heptadienoate. 2,3-Dihydroxytoluene + Oxygen <=> 2-Hydroxy-6-keto-2,4-heptadienoate (R04089, EC 1.13.11.2). Catalysed by catechol 2,3-dioxygenase: B5808_02955; catechol 2,3-dioxygenase: B5808_15095.
3-Hydroxybenzaldehyde => 3-Hydroxybenzoate. 3-Hydroxybenzaldehyde + NAD+ + H2O <=> 3-Hydroxybenzoate + NADH + H+ (R07667, EC 1.2.1.28). Catalysed by benzaldehyde dehydrogenase (NAD): B5808_02285.
Cyclohexanone => epsilon-Caprolactone. Cyclohexanone + Oxygen + NADPH + H+ <=> epsilon-Caprolactone + NADP+ + H2O (R02231, EC 1.14.13.22). Catalysed by cyclohexanone monooxygenase: B5808_20100.
4-Hydroxyphenylacetate => 3,4-Dihydroxyphenylacetate. 4-Hydroxyphenylacetate + Oxygen + NADH + H+ <=> 3,4-Dihydroxyphenylacetate + NAD+ + H2O (R02698, EC 1.14.14.9). Catalysed by 4-hydroxyphenylacetate 3-monooxygenase: B5808_01110.
3-Vinylcatechol => 2-Hydroxy-6-oxoocta-2,4,7-trienoate. 3-Vinylcatechol + Oxygen <=> 2-Hydroxy-6-oxoocta-2,4,7-trienoate (R05404, EC 1.13.11.2). Catalysed by catechol 2,3-dioxygenase: B5808_02955; catechol 2,3-dioxygenase: B5808_15095.
3-(3-Hydroxyphenyl)propanoic acid => 3-(2,3-Dihydroxyphenyl)propanoate. 3-(3-Hydroxyphenyl)propanoic acid + Oxygen + NADH + H+ <=> 3-(2,3-Dihydroxyphenyl)propanoate + H2O + NAD+ (R06786, EC 1.14.13.127). Catalysed by 3-(3-hydroxy-phenyl)propionate hydroxylase: B5808_02225.
Phenylpropanoate => cis-3-(Carboxy-ethyl)-3,5-cyclo-hexadiene-1,2-diol. Phenylpropanoate + Oxygen + NADH + H+ <=> cis-3-(Carboxy-ethyl)-3,5-cyclo-hexadiene-1,2-diol + NAD+ (R06782, EC 1.14.12.19). Catalysed by 3-phenylpropionate/trans-cinnamate dioxygenase ferredoxin component: B5808_09025.
1-Hydroxymethylnaphthalene => 1-Naphthaldehyde. 1-Hydroxymethylnaphthalene + NAD+ <=> 1-Naphthaldehyde + NADH + H+ (R06917, EC 1.1.1.1). Catalysed by S-(hydroxymethyl)glutathione dehydrogenase / alcohol dehydrogenase: B5808_00750; alcohol dehydrogenase, propanol-preferring: B5808_08775.
(2-Naphthyl)methanol => 2-Naphthaldehyde. (2-Naphthyl)methanol + NAD+ <=> 2-Naphthaldehyde + NADH + H+ (R06927, EC 1.1.1.1). Catalysed by S-(hydroxymethyl)glutathione dehydrogenase / alcohol dehydrogenase: B5808_00750; alcohol dehydrogenase, propanol-preferring: B5808_08775.
